Cardiolipin Biosynthesis CL(20:4(5Z,8Z,11Z,14Z)/14:0/18:0/18:4(6Z,9Z,12Z,15Z)) (SMP0229207)

Organism: Homo sapiens
Category: Metabolite Pathway / Metabolic

Description:
Cardiolipin (CL) is an important component of the inner mitochondrial membrane where it constitutes about 20% of the total lipid composition. It is essential for the optimal function of numerous enzymes that are involved in mitochondrial energy metabolism (Wikipedia). Cardiolipin biosynthesis occurs mainly in the mitochondria, but there also exists an alternative synthesis route for CDP-diacylglycerol that takes place in the endoplasmic reticulum. This second route may supplement this pathway. All membrane-localized enzymes are coloured dark green in the image. First, dihydroxyacetone phosphate (or glycerone phosphate) from glycolysis is used by the cytosolic enzyme glycerol-3-phosphate dehydrogenase [NAD(+)] to synthesize sn-glycerol 3-phosphate. Second, the mitochondrial outer membrane enzyme glycerol-3-phosphate acyltransferase esterifies an acyl-group to the sn-1 position of sn-glycerol 3-phosphate to form 1-acyl-sn-glycerol 3-phosphate (lysophosphatidic acid or LPA). Third, the enzyme 1-acyl-sn-glycerol-3-phosphate acyltransferase converts LPA into phosphatidic acid (PA or 1,2-diacyl-sn-glycerol 3-phosphate) by esterifying an acyl-group to the sn-2 position of the glycerol backbone. PA is then transferred to the inner mitochondrial membrane to continue cardiolipin synthesis. Fourth, magnesium-dependent phosphatidate cytidylyltransferase catalyzes the conversion of PA into CDP-diacylglycerol. Fifth, CDP-diacylglycerol--glycerol-3-phosphate 3-phosphatidyltransferase synthesizes phosphatidylglycerophosphate (PGP). Sixth, phosphatidylglycerophosphatase and protein-tyrosine phosphatase dephosphorylates PGP to form phosphatidylglycerol (PG). Last, cardiolipin synthase catalyzes the synthesis of cardiolipin by transferring a phosphatidyl group from a second CDP-diacylglycerol to PG. It requires a divalent metal cation cofactor.

Reactions among these elements:
1. Dihydroxyacetone phosphate + NADH => Glycerol 3-phosphate + NAD; enzyme: Glycerol-3-phosphate dehydrogenase [NAD(+)], cytoplasmic (GPD1)
2. Arachidonyl-CoA + Glycerol 3-phosphate => Coenzyme A + LysoPA(20:4(5Z,8Z,11Z,14Z)/0:0); enzyme: Glycerol-3-phosphate acyltransferase (GPAM)

Proteins:
Glycerol-3-phosphate dehydrogenase [NAD(+)], cytoplasmic (GPD1, P21695); 1-Acyl-sn-glycerol-3-phosphate acyltransferase epsilon (AGPAT5, Q9NUQ2); Phosphatidate cytidylyltransferase 2 (CDS2, O95674); CDP-diacylglycerol--glycerol-3-phosphate 3-phosphatidyltransferase, mitochondrial (PGS1, Q32NB8); Phosphatidylglycerophosphatase and protein-tyrosine phosphatase 1 (PTPMT1, Q8WUK0); Cardiolipin synthase (CRLS1, Q9UJA2); Glycerol-3-phosphate acyltransferase

Genes in the diagram:
GPAM

Metabolites:
Arachidonyl-CoA; Coenzyme A; Cytidine monophosphate; Cytidine triphosphate; Dihydroxyacetone phosphate; Glycerol 3-phosphate; Hydrogen Ion; LysoPA(20:4(5Z,8Z,11Z,14Z)/0:0); NAD; NADH; PA(20:4(5Z,8Z,11Z,14Z)/14:0); PG(16:0/16:0); Phosphate; Pyrophosphate; Tetradecanoyl-CoA ; Water

References:
PMID 16678169, PMID 21173190, PMID 22409430, PMID 18238778, PMID 24549054, PMID 7772607, PMID 14702039, PMID 17974005